AGORA2 Staphylococcus epidermidis 12142587: ROS detoxification
Organism: Staphylococcus epidermidis 12142587
3 reactions and 9 genes.

reaction | equation | compartment | EC | gene rule | PMID
SPODM: Superoxide Dismutase | 2 H+ + 2 superoxide → Hydrogen peroxide + O2 | cytosol | 1.15.1.1 | C775_RS0105690 or C775_RS0105690 | -
THIORDXi: hydrogen peroxide reductase (thioredoxin) | Hydrogen peroxide + Reduced thioredoxin → 2 H2O + Oxidized thioredoxin | cytosol | 1.11.1.7 | C775_RS0110855 or C775_RS0108530 or C775_RS0101365 or WP_017465137.1 or C775_RS0105290 or C775_RS0103820 | -
r0010: Hydrogen-Peroxide:Hydrogen-Peroxide Oxidoreductase Ec:1.11.1.6 | 2 Hydrogen peroxide → 2 H2O + O2 | cytosol | 1.11.1.6 | (C775_RS0100985 or WP_017464252.1) or (C775_RS0100985 or WP_017464252.1) | -

Genes: C775_RS0105690, C775_RS0110855, C775_RS0108530, C775_RS0101365, WP_017465137.1, C775_RS0105290, C775_RS0103820, C775_RS0100985, WP_017464252.1